Secondary transporters in an organism or community that the file does not name
Subsystem of SRR9206022.asm1 (Gibbons-Lab/2021_microbiome_course_data), a genome-scale metabolic model of an organism or community that the file does not name. It holds 6 reactions and 7 genes.
The model file names no subsystems; reactions are grouped by the subsystem or pathway that their identifiers have in BiGG, VMH, KEGG or MetaCyc, so a group may be only a fragment of its pathway.

reaction | equation | compartment | EC | gene rule | PMID
ABG4t2 | 4-aminobenzoate-glutamate [extracellular space] + H+ [extracellular space] -> 4-aminobenzoate-glutamate [cytosol] + H+ [cytosol] | several | - | k141_920_79 | -
CAt6 | Calcium [cytosol] + Sodium [extracellular space] <-> Calcium [extracellular space] + Sodium [cytosol] | several | - | k141_979_96 | -
GALt2_3 | Beta D-Galactose [extracellular space] + H+ [extracellular space] -> Beta D-Galactose [cytosol] + H+ [cytosol] | several | - | - | -
NAt6 | H+ [extracellular space] + Sodium [extracellular space] -> H+ [cytosol] + Sodium [cytosol] | several | - | k141_1042_61 or k141_460_3 or k141_943_164 | -
SBTt2: D sorbitol transport in via proton symport | H+ [extracellular space] + D-Sorbitol [extracellular space] -> H+ [cytosol] + D-Sorbitol [cytosol] | several | - | k141_1005_39 | -
r2136: Major Facilitator(MFS) TCDB:2.A.1.14.6 | Sodium [extracellular space] + Phosphate [extracellular space] -> Sodium [cytosol] + Phosphate [cytosol] | several | - | k141_326_43 | -